A KEGG organism pathway
Organism: Shewanella halifaxensis (Prokaryotes > Bacteria > other Gammaproteobacteria > Shewanella)
Projected from a reference pathway through KEGG orthologs, so not all of it need apply to this organism.

[Reaction sequence 1]
Step 1: Acetyl-[acyl-carrier protein] + Malonyl-[acyl-carrier protein] => Acetoacetyl-[acp]. Acetyl-[acyl-carrier protein] + Malonyl-[acyl-carrier protein] <=> Acetoacetyl-[acp] + CO2 + Acyl-carrier protein (R04355, EC 2.3.1.179, 2.3.1.41). Catalysed by 3-oxoacyl-[acyl-carrier-protein] synthase I: Shal_0369, Shal_2654; 3-oxoacyl-[acyl-carrier-protein] synthase II: Shal_0366, Shal_1779.
Step 2: Acetoacetyl-[acp] => (3R)-3-Hydroxybutanoyl-[acyl-carrier protein]. (3R)-3-Hydroxybutanoyl-[acyl-carrier protein] + NADP+ <=> Acetoacetyl-[acp] + NADPH + H+ (R04533, EC 1.1.1.100). Catalysed by 3-oxoacyl-[acyl-carrier protein] reductase: Shal_0367, Shal_1401, Shal_1777, Shal_2119, Shal_2139, Shal_2747, Shal_2872.
Step 3: (3R)-3-Hydroxybutanoyl-[acyl-carrier protein] => But-2-enoyl-[acyl-carrier protein]. (3R)-3-Hydroxybutanoyl-[acyl-carrier protein] <=> But-2-enoyl-[acyl-carrier protein] + H2O (R04428, EC 4.2.1.59). Catalysed by 3-hydroxyacyl-[acyl-carrier protein] dehydratase / trans-2-decenoyl-[acyl-carrier protein] isomerase: Shal_2348; 3-hydroxyacyl-[acyl-carrier-protein] dehydratase: Shal_2970.
Step 4: But-2-enoyl-[acyl-carrier protein] => Butyryl-[acp]. Butyryl-[acp] + NAD+ <=> But-2-enoyl-[acyl-carrier protein] + NADH + H+ (R04429, EC 1.3.1.9). Catalysed by enoyl-[acyl-carrier protein] reductase / trans-2-enoyl-CoA reductase (NAD+): Shal_2739, Shal_2763.
Step 5: Butyryl-[acp] + Malonyl-[acyl-carrier protein] => 3-Oxohexanoyl-[acp]. Butyryl-[acp] + Malonyl-[acyl-carrier protein] <=> 3-Oxohexanoyl-[acp] + CO2 + Acyl-carrier protein (R04952, EC 2.3.1.179, 2.3.1.41). Catalysed by 3-oxoacyl-[acyl-carrier-protein] synthase I: Shal_0369, Shal_2654; 3-oxoacyl-[acyl-carrier-protein] synthase II: Shal_0366, Shal_1779.
Step 6: 3-Oxohexanoyl-[acp] => (3R)-3-Hydroxyhexanoyl-[acyl-carrier protein]. (3R)-3-Hydroxyhexanoyl-[acyl-carrier protein] + NADP+ <=> 3-Oxohexanoyl-[acp] + NADPH + H+ (R04953, EC 1.1.1.100). Catalysed by 3-oxoacyl-[acyl-carrier protein] reductase: Shal_0367, Shal_1401, Shal_1777, Shal_2119, Shal_2139, Shal_2747, Shal_2872.
Step 7: (3R)-3-Hydroxyhexanoyl-[acyl-carrier protein] => trans-Hex-2-enoyl-[acp]. (3R)-3-Hydroxyhexanoyl-[acyl-carrier protein] <=> trans-Hex-2-enoyl-[acp] + H2O (R04954, EC 4.2.1.59). Catalysed by 3-hydroxyacyl-[acyl-carrier protein] dehydratase / trans-2-decenoyl-[acyl-carrier protein] isomerase: Shal_2348; 3-hydroxyacyl-[acyl-carrier-protein] dehydratase: Shal_2970.
Step 8: trans-Hex-2-enoyl-[acp] => Hexanoyl-[acp]. Hexanoyl-[acp] + NAD+ <=> trans-Hex-2-enoyl-[acp] + NADH + H+ (R04955, EC 1.3.1.9). Catalysed by enoyl-[acyl-carrier protein] reductase / trans-2-enoyl-CoA reductase (NAD+): Shal_2739, Shal_2763.
Step 9: Hexanoyl-[acp] + Malonyl-[acyl-carrier protein] => 3-Oxooctanoyl-[acp]. Hexanoyl-[acp] + Malonyl-[acyl-carrier protein] <=> 3-Oxooctanoyl-[acp] + CO2 + Acyl-carrier protein (R04957, EC 2.3.1.179, 2.3.1.41). Catalysed by 3-oxoacyl-[acyl-carrier-protein] synthase I: Shal_0369, Shal_2654; 3-oxoacyl-[acyl-carrier-protein] synthase II: Shal_0366, Shal_1779.
Step 10: 3-Oxooctanoyl-[acp] => (3R)-3-Hydroxyoctanoyl-[acyl-carrier protein]. (3R)-3-Hydroxyoctanoyl-[acyl-carrier protein] + NADP+ <=> 3-Oxooctanoyl-[acp] + NADPH + H+ (R04536, EC 1.1.1.100). Catalysed by 3-oxoacyl-[acyl-carrier protein] reductase: Shal_0367, Shal_1401, Shal_1777, Shal_2119, Shal_2139, Shal_2747, Shal_2872.
Step 11: (3R)-3-Hydroxyoctanoyl-[acyl-carrier protein] => trans-Oct-2-enoyl-[acp]. (3R)-3-Hydroxyoctanoyl-[acyl-carrier protein] <=> trans-Oct-2-enoyl-[acp] + H2O (R04537, EC 4.2.1.59). Catalysed by 3-hydroxyacyl-[acyl-carrier protein] dehydratase / trans-2-decenoyl-[acyl-carrier protein] isomerase: Shal_2348; 3-hydroxyacyl-[acyl-carrier-protein] dehydratase: Shal_2970.
Step 12: trans-Oct-2-enoyl-[acp] => Octanoyl-[acp]. Octanoyl-[acp] + NAD+ <=> trans-Oct-2-enoyl-[acp] + NADH + H+ (R04958, EC 1.3.1.9). Catalysed by enoyl-[acyl-carrier protein] reductase / trans-2-enoyl-CoA reductase (NAD+): Shal_2739, Shal_2763.
Step 13: Octanoyl-[acp] + Malonyl-[acyl-carrier protein] => 3-Oxodecanoyl-[acp]. Octanoyl-[acp] + Malonyl-[acyl-carrier protein] <=> 3-Oxodecanoyl-[acp] + CO2 + Acyl-carrier protein (R04960, EC 2.3.1.179, 2.3.1.41). Catalysed by 3-oxoacyl-[acyl-carrier-protein] synthase I: Shal_0369, Shal_2654; 3-oxoacyl-[acyl-carrier-protein] synthase II: Shal_0366, Shal_1779.
Step 14: 3-Oxodecanoyl-[acp] => (3R)-3-Hydroxydecanoyl-[acyl-carrier protein]. (3R)-3-Hydroxydecanoyl-[acyl-carrier protein] + NADP+ <=> 3-Oxodecanoyl-[acp] + NADPH (R04534, EC 1.1.1.100). Catalysed by 3-oxoacyl-[acyl-carrier protein] reductase: Shal_0367, Shal_1401, Shal_1777, Shal_2119, Shal_2139, Shal_2747, Shal_2872.
Step 15: (3R)-3-Hydroxydecanoyl-[acyl-carrier protein] => trans-Dec-2-enoyl-[acp]. (3R)-3-Hydroxydecanoyl-[acyl-carrier protein] <=> trans-Dec-2-enoyl-[acp] + H2O (R04535, EC 4.2.1.59). Catalysed by 3-hydroxyacyl-[acyl-carrier protein] dehydratase / trans-2-decenoyl-[acyl-carrier protein] isomerase: Shal_2348; 3-hydroxyacyl-[acyl-carrier-protein] dehydratase: Shal_2970.
Step 16: trans-Dec-2-enoyl-[acp] => Decanoyl-[acp]. Decanoyl-[acp] + NAD+ <=> trans-Dec-2-enoyl-[acp] + NADH + H+ (R04961, EC 1.3.1.9). Catalysed by enoyl-[acyl-carrier protein] reductase / trans-2-enoyl-CoA reductase (NAD+): Shal_2739, Shal_2763.
Step 17: Decanoyl-[acp] + Malonyl-[acyl-carrier protein] => 3-Oxododecanoyl-[acp]. Decanoyl-[acp] + Malonyl-[acyl-carrier protein] <=> 3-Oxododecanoyl-[acp] + CO2 + Acyl-carrier protein (R04963, EC 2.3.1.179, 2.3.1.41). Catalysed by 3-oxoacyl-[acyl-carrier-protein] synthase I: Shal_0369, Shal_2654; 3-oxoacyl-[acyl-carrier-protein] synthase II: Shal_0366, Shal_1779.
Step 18: 3-Oxododecanoyl-[acp] => (3R)-3-Hydroxydodecanoyl-[acyl-carrier protein]. (3R)-3-Hydroxydodecanoyl-[acyl-carrier protein] + NADP+ <=> 3-Oxododecanoyl-[acp] + NADPH + H+ (R04964, EC 1.1.1.100). Catalysed by 3-oxoacyl-[acyl-carrier protein] reductase: Shal_0367, Shal_1401, Shal_1777, Shal_2119, Shal_2139, Shal_2747, Shal_2872.
Step 19: (3R)-3-Hydroxydodecanoyl-[acyl-carrier protein] => trans-Dodec-2-enoyl-[acp]. (3R)-3-Hydroxydodecanoyl-[acyl-carrier protein] <=> trans-Dodec-2-enoyl-[acp] + H2O (R04965, EC 4.2.1.59). Catalysed by 3-hydroxyacyl-[acyl-carrier protein] dehydratase / trans-2-decenoyl-[acyl-carrier protein] isomerase: Shal_2348; 3-hydroxyacyl-[acyl-carrier-protein] dehydratase: Shal_2970.
Step 20: trans-Dodec-2-enoyl-[acp] => Dodecanoyl-[acyl-carrier protein]. Dodecanoyl-[acyl-carrier protein] + NAD+ <=> trans-Dodec-2-enoyl-[acp] + NADH + H+ (R04724, EC 1.3.1.9). Catalysed by enoyl-[acyl-carrier protein] reductase / trans-2-enoyl-CoA reductase (NAD+): Shal_2739, Shal_2763.
Step 21: Dodecanoyl-[acyl-carrier protein] + Malonyl-[acyl-carrier protein] => 3-Oxotetradecanoyl-[acp]. Dodecanoyl-[acyl-carrier protein] + Malonyl-[acyl-carrier protein] <=> 3-Oxotetradecanoyl-[acp] + CO2 + Acyl-carrier protein (R04726, EC 2.3.1.179, 2.3.1.41). Catalysed by 3-oxoacyl-[acyl-carrier-protein] synthase I: Shal_0369, Shal_2654; 3-oxoacyl-[acyl-carrier-protein] synthase II: Shal_0366, Shal_1779.
Step 22: 3-Oxotetradecanoyl-[acp] => (3R)-3-Hydroxytetradecanoyl-[acyl-carrier protein]. (3R)-3-Hydroxytetradecanoyl-[acyl-carrier protein] + NADP+ <=> 3-Oxotetradecanoyl-[acp] + NADPH + H+ (R04566, EC 1.1.1.100). Catalysed by 3-oxoacyl-[acyl-carrier protein] reductase: Shal_0367, Shal_1401, Shal_1777, Shal_2119, Shal_2139, Shal_2747, Shal_2872.
Step 23: (3R)-3-Hydroxytetradecanoyl-[acyl-carrier protein] => trans-Tetradec-2-enoyl-[acp]. (3R)-3-Hydroxytetradecanoyl-[acyl-carrier protein] <=> trans-Tetradec-2-enoyl-[acp] + H2O (R04568, EC 4.2.1.59). Catalysed by 3-hydroxyacyl-[acyl-carrier protein] dehydratase / trans-2-decenoyl-[acyl-carrier protein] isomerase: Shal_2348; 3-hydroxyacyl-[acyl-carrier-protein] dehydratase: Shal_2970.
Step 24: trans-Tetradec-2-enoyl-[acp] => Tetradecanoyl-[acp]. Tetradecanoyl-[acp] + NAD+ <=> trans-Tetradec-2-enoyl-[acp] + NADH + H+ (R04966, EC 1.3.1.9). Catalysed by enoyl-[acyl-carrier protein] reductase / trans-2-enoyl-CoA reductase (NAD+): Shal_2739, Shal_2763.
Step 25: Tetradecanoyl-[acp] + Malonyl-[acyl-carrier protein] => 3-Oxohexadecanoyl-[acp]. Tetradecanoyl-[acp] + Malonyl-[acyl-carrier protein] <=> 3-Oxohexadecanoyl-[acp] + CO2 + Acyl-carrier protein (R04968, EC 2.3.1.179, 2.3.1.41). Catalysed by 3-oxoacyl-[acyl-carrier-protein] synthase I: Shal_0369, Shal_2654; 3-oxoacyl-[acyl-carrier-protein] synthase II: Shal_0366, Shal_1779.
Step 26: 3-Oxohexadecanoyl-[acp] => (3R)-3-Hydroxypalmitoyl-[acyl-carrier protein]. (3R)-3-Hydroxypalmitoyl-[acyl-carrier protein] + NADP+ <=> 3-Oxohexadecanoyl-[acp] + NADPH + H+ (R04543, EC 1.1.1.100). Catalysed by 3-oxoacyl-[acyl-carrier protein] reductase: Shal_0367, Shal_1401, Shal_1777, Shal_2119, Shal_2139, Shal_2747, Shal_2872.
Step 27: (3R)-3-Hydroxypalmitoyl-[acyl-carrier protein] => trans-Hexadec-2-enoyl-[acp]. (3R)-3-Hydroxypalmitoyl-[acyl-carrier protein] <=> trans-Hexadec-2-enoyl-[acp] + H2O (R04544, EC 4.2.1.59). Catalysed by 3-hydroxyacyl-[acyl-carrier protein] dehydratase / trans-2-decenoyl-[acyl-carrier protein] isomerase: Shal_2348; 3-hydroxyacyl-[acyl-carrier-protein] dehydratase: Shal_2970.
Step 28: trans-Hexadec-2-enoyl-[acp] => Hexadecanoyl-[acp]. Hexadecanoyl-[acp] + NAD+ <=> trans-Hexadec-2-enoyl-[acp] + NADH + H+ (R04969, EC 1.3.1.9). Catalysed by enoyl-[acyl-carrier protein] reductase / trans-2-enoyl-CoA reductase (NAD+): Shal_2739, Shal_2763.

[Reaction sequence 2 (genes listed for only part of it)]
Step 1: Palmitoyl-CoA => trans-Hexadec-2-enoyl-CoA. Palmitoyl-CoA + FAD <=> trans-Hexadec-2-enoyl-CoA + FADH2 (R01279, EC 1.3.99.-). Catalysed by acyl-CoA dehydrogenase: Shal_1266, Shal_1890, Shal_1946.
Step 2: trans-Hexadec-2-enoyl-CoA <=> (S)-3-Hydroxyhexadecanoyl-CoA. (S)-3-Hydroxyhexadecanoyl-CoA <=> trans-Hexadec-2-enoyl-CoA + H2O (R04738, EC 4.2.1.17). Catalysed by enoyl-CoA hydratase: Shal_2108; 3-hydroxyacyl-CoA dehydrogenase / enoyl-CoA hydratase / 3-hydroxybutyryl-CoA epimerase: Shal_2670; 3-hydroxyacyl-CoA dehydrogenase / enoyl-CoA hydratase / 3-hydroxybutyryl-CoA epimerase / enoyl-CoA isomerase: Shal_0016.
Step 3: (S)-3-Hydroxyhexadecanoyl-CoA <=> 3-Oxopalmitoyl-CoA. (S)-3-Hydroxyhexadecanoyl-CoA + NAD+ <=> 3-Oxopalmitoyl-CoA + NADH + H+ (R04737, EC 1.1.1.35). Catalysed by 3-hydroxyacyl-CoA dehydrogenase / enoyl-CoA hydratase / 3-hydroxybutyryl-CoA epimerase: Shal_2670; 3-hydroxyacyl-CoA dehydrogenase / enoyl-CoA hydratase / 3-hydroxybutyryl-CoA epimerase / enoyl-CoA isomerase: Shal_0016.
Step 4: 3-Oxopalmitoyl-CoA <=> Tetradecanoyl-CoA + Acetyl-CoA. Tetradecanoyl-CoA + Acetyl-CoA <=> CoA + 3-Oxopalmitoyl-CoA (R03991, EC 2.3.1.16). Catalysed by acetyl-CoA acyltransferase: Shal_0015, Shal_2671.
Step 5: Tetradecanoyl-CoA => trans-Tetradec-2-enoyl-CoA. Tetradecanoyl-CoA + FAD <=> trans-Tetradec-2-enoyl-CoA + FADH2 (R03990, EC 1.3.99.-). Catalysed by acyl-CoA dehydrogenase: Shal_1266, Shal_1890, Shal_1946.
Step 6: trans-Tetradec-2-enoyl-CoA <=> (S)-3-Hydroxytetradecanoyl-CoA. (S)-3-Hydroxytetradecanoyl-CoA <=> trans-Tetradec-2-enoyl-CoA + H2O (R04740, EC 4.2.1.17). Catalysed by enoyl-CoA hydratase: Shal_2108; 3-hydroxyacyl-CoA dehydrogenase / enoyl-CoA hydratase / 3-hydroxybutyryl-CoA epimerase: Shal_2670; 3-hydroxyacyl-CoA dehydrogenase / enoyl-CoA hydratase / 3-hydroxybutyryl-CoA epimerase / enoyl-CoA isomerase: Shal_0016.
Step 7: (S)-3-Hydroxytetradecanoyl-CoA <=> 3-Oxotetradecanoyl-CoA. (S)-3-Hydroxytetradecanoyl-CoA + NAD+ <=> 3-Oxotetradecanoyl-CoA + NADH (R04739, EC 1.1.1.35). Catalysed by 3-hydroxyacyl-CoA dehydrogenase / enoyl-CoA hydratase / 3-hydroxybutyryl-CoA epimerase: Shal_2670; 3-hydroxyacyl-CoA dehydrogenase / enoyl-CoA hydratase / 3-hydroxybutyryl-CoA epimerase / enoyl-CoA isomerase: Shal_0016.
Step 8: 3-Oxotetradecanoyl-CoA <=> Lauroyl-CoA + Acetyl-CoA. Lauroyl-CoA + Acetyl-CoA <=> CoA + 3-Oxotetradecanoyl-CoA (R03858, EC 2.3.1.16). Catalysed by acetyl-CoA acyltransferase: Shal_0015, Shal_2671.
Step 9: Lauroyl-CoA => 2-trans-Dodecenoyl-CoA. Lauroyl-CoA + FAD <=> 2-trans-Dodecenoyl-CoA + FADH2 (R03857, EC 1.3.99.-). Catalysed by acyl-CoA dehydrogenase: Shal_1266, Shal_1890, Shal_1946.
Step 10: 2-trans-Dodecenoyl-CoA <=> (S)-3-Hydroxydodecanoyl-CoA. (S)-3-Hydroxydodecanoyl-CoA <=> 2-trans-Dodecenoyl-CoA + H2O (R04170, EC 4.2.1.17). Catalysed by enoyl-CoA hydratase: Shal_2108; 3-hydroxyacyl-CoA dehydrogenase / enoyl-CoA hydratase / 3-hydroxybutyryl-CoA epimerase: Shal_2670; 3-hydroxyacyl-CoA dehydrogenase / enoyl-CoA hydratase / 3-hydroxybutyryl-CoA epimerase / enoyl-CoA isomerase: Shal_0016.
Step 11: (S)-3-Hydroxydodecanoyl-CoA <=> 3-Oxododecanoyl-CoA. (S)-3-Hydroxydodecanoyl-CoA + NAD+ <=> 3-Oxododecanoyl-CoA + NADH + H+ (R04741, EC 1.1.1.35). Catalysed by 3-hydroxyacyl-CoA dehydrogenase / enoyl-CoA hydratase / 3-hydroxybutyryl-CoA epimerase: Shal_2670; 3-hydroxyacyl-CoA dehydrogenase / enoyl-CoA hydratase / 3-hydroxybutyryl-CoA epimerase / enoyl-CoA isomerase: Shal_0016.
Step 12: 3-Oxododecanoyl-CoA <=> Decanoyl-CoA + Acetyl-CoA. Decanoyl-CoA + Acetyl-CoA <=> CoA + 3-Oxododecanoyl-CoA (R04742, EC 2.3.1.16). Catalysed by acetyl-CoA acyltransferase: Shal_0015, Shal_2671.
Step 13: Decanoyl-CoA => trans-Dec-2-enoyl-CoA. Decanoyl-CoA + FAD <=> trans-Dec-2-enoyl-CoA + FADH2 (R04754, EC 1.3.99.-). Catalysed by acyl-CoA dehydrogenase: Shal_1266, Shal_1890, Shal_1946.
Step 14: trans-Dec-2-enoyl-CoA <=> (S)-Hydroxydecanoyl-CoA. (S)-Hydroxydecanoyl-CoA <=> trans-Dec-2-enoyl-CoA + H2O (R04744, EC 4.2.1.17). Catalysed by enoyl-CoA hydratase: Shal_2108; 3-hydroxyacyl-CoA dehydrogenase / enoyl-CoA hydratase / 3-hydroxybutyryl-CoA epimerase: Shal_2670; 3-hydroxyacyl-CoA dehydrogenase / enoyl-CoA hydratase / 3-hydroxybutyryl-CoA epimerase / enoyl-CoA isomerase: Shal_0016.
Step 15: (S)-Hydroxydecanoyl-CoA <=> 3-Oxodecanoyl-CoA. Reaction R04743. No gene is listed for this step.
Step 16: 3-Oxodecanoyl-CoA <=> Octanoyl-CoA + Acetyl-CoA. Octanoyl-CoA + Acetyl-CoA <=> CoA + 3-Oxodecanoyl-CoA (R03778, EC 2.3.1.16). Catalysed by acetyl-CoA acyltransferase: Shal_0015, Shal_2671.
Step 17: Octanoyl-CoA => trans-Oct-2-enoyl-CoA. Octanoyl-CoA + FAD <=> trans-Oct-2-enoyl-CoA + FADH2 (R03777, EC 1.3.99.-). Catalysed by acyl-CoA dehydrogenase: Shal_1266, Shal_1890, Shal_1946.
Step 18: trans-Oct-2-enoyl-CoA <=> (S)-3-Hydroxyoctanoyl-CoA. (S)-3-Hydroxyoctanoyl-CoA <=> trans-Oct-2-enoyl-CoA + H2O (R04746, EC 4.2.1.17). Catalysed by enoyl-CoA hydratase: Shal_2108; 3-hydroxyacyl-CoA dehydrogenase / enoyl-CoA hydratase / 3-hydroxybutyryl-CoA epimerase: Shal_2670; 3-hydroxyacyl-CoA dehydrogenase / enoyl-CoA hydratase / 3-hydroxybutyryl-CoA epimerase / enoyl-CoA isomerase: Shal_0016.
Step 19: (S)-3-Hydroxyoctanoyl-CoA <=> 3-Oxooctanoyl-CoA. (S)-3-Hydroxyoctanoyl-CoA + NAD+ <=> 3-Oxooctanoyl-CoA + NADH + H+ (R04745, EC 1.1.1.35). Catalysed by 3-hydroxyacyl-CoA dehydrogenase / enoyl-CoA hydratase / 3-hydroxybutyryl-CoA epimerase: Shal_2670; 3-hydroxyacyl-CoA dehydrogenase / enoyl-CoA hydratase / 3-hydroxybutyryl-CoA epimerase / enoyl-CoA isomerase: Shal_0016.
Step 20: 3-Oxooctanoyl-CoA <=> Hexanoyl-CoA + Acetyl-CoA. Hexanoyl-CoA + Acetyl-CoA <=> CoA + 3-Oxooctanoyl-CoA (R04747, EC 2.3.1.16). Catalysed by acetyl-CoA acyltransferase: Shal_0015, Shal_2671.
Step 21: Hexanoyl-CoA => trans-Hex-2-enoyl-CoA. Hexanoyl-CoA + FAD <=> trans-Hex-2-enoyl-CoA + FADH2 (R04751, EC 1.3.99.-). Catalysed by acyl-CoA dehydrogenase: Shal_1266, Shal_1890, Shal_1946.
Step 22: trans-Hex-2-enoyl-CoA <=> (S)-Hydroxyhexanoyl-CoA. (S)-Hydroxyhexanoyl-CoA <=> trans-Hex-2-enoyl-CoA + H2O (R04749, EC 4.2.1.17). Catalysed by enoyl-CoA hydratase: Shal_2108; 3-hydroxyacyl-CoA dehydrogenase / enoyl-CoA hydratase / 3-hydroxybutyryl-CoA epimerase: Shal_2670; 3-hydroxyacyl-CoA dehydrogenase / enoyl-CoA hydratase / 3-hydroxybutyryl-CoA epimerase / enoyl-CoA isomerase: Shal_0016.
Step 23: (S)-Hydroxyhexanoyl-CoA <=> 3-Oxohexanoyl-CoA. (S)-Hydroxyhexanoyl-CoA + NAD+ <=> 3-Oxohexanoyl-CoA + NADH + H+ (R04748, EC 1.1.1.35). Catalysed by 3-hydroxyacyl-CoA dehydrogenase / enoyl-CoA hydratase / 3-hydroxybutyryl-CoA epimerase: Shal_2670; 3-hydroxyacyl-CoA dehydrogenase / enoyl-CoA hydratase / 3-hydroxybutyryl-CoA epimerase / enoyl-CoA isomerase: Shal_0016.
Step 24: 3-Oxohexanoyl-CoA <=> Butanoyl-CoA + Acetyl-CoA. Acetyl-CoA + Butanoyl-CoA <=> CoA + 3-Oxohexanoyl-CoA (R01177, EC 2.3.1.16, 2.3.1.9). Catalysed by acetyl-CoA C-acetyltransferase: Shal_2122, Shal_2132, Shal_2141, Shal_2748, Shal_2878; acetyl-CoA acyltransferase: Shal_0015, Shal_2671.
Step 25: Butanoyl-CoA <=> Crotonoyl-CoA. Butanoyl-CoA + FAD <=> FADH2 + Crotonoyl-CoA (R01175, EC 1.3.99.-). Catalysed by acyl-CoA dehydrogenase: Shal_1266, Shal_1890, Shal_1946.
Step 26: Crotonoyl-CoA <=> (S)-3-Hydroxybutanoyl-CoA. (S)-3-Hydroxybutanoyl-CoA <=> Crotonoyl-CoA + H2O (R03026, EC 4.2.1.17). Catalysed by enoyl-CoA hydratase: Shal_2108; 3-hydroxyacyl-CoA dehydrogenase / enoyl-CoA hydratase / 3-hydroxybutyryl-CoA epimerase: Shal_2670; 3-hydroxyacyl-CoA dehydrogenase / enoyl-CoA hydratase / 3-hydroxybutyryl-CoA epimerase / enoyl-CoA isomerase: Shal_0016.
Step 27: (S)-3-Hydroxybutanoyl-CoA <=> Acetoacetyl-CoA. (S)-3-Hydroxybutanoyl-CoA + NAD+ <=> Acetoacetyl-CoA + NADH + H+ (R01975, EC 1.1.1.35). Catalysed by 3-hydroxyacyl-CoA dehydrogenase / enoyl-CoA hydratase / 3-hydroxybutyryl-CoA epimerase: Shal_2670; 3-hydroxyacyl-CoA dehydrogenase / enoyl-CoA hydratase / 3-hydroxybutyryl-CoA epimerase / enoyl-CoA isomerase: Shal_0016.
Step 28: Acetoacetyl-CoA <=> Acetyl-CoA. 2 Acetyl-CoA <=> CoA + Acetoacetyl-CoA (R00238, EC 2.3.1.16, 2.3.1.9). Catalysed by acetyl-CoA C-acetyltransferase: Shal_2122, Shal_2132, Shal_2141, Shal_2748, Shal_2878; acetyl-CoA acyltransferase: Shal_0015, Shal_2671.

[Reaction sequence 3 (genes listed for only part of it)]
Step 1: Acetyl-CoA => Malonyl-CoA. ATP + Acetyl-CoA + HCO3- <=> ADP + Orthophosphate + Malonyl-CoA (R00742, EC 6.4.1.2). Catalysed by acetyl-CoA carboxylase biotin carboxyl carrier protein: Shal_0595.
Step 2: Malonyl-CoA => Malonyl-[acyl-carrier protein]. Malonyl-CoA + Acyl-carrier protein <=> CoA + Malonyl-[acyl-carrier protein] (R01626, EC 2.3.1.39). Catalysed by [acyl-carrier-protein] S-malonyltransferase: Shal_1776.
Step 3: From the substrate of step 1: Acetyl-CoA => Acetyl-[acyl-carrier protein]. Reaction R01624. No gene is listed for this step.
Step 4: Acetyl-[acyl-carrier protein] + Malonyl-[acyl-carrier protein] => Acetoacetyl-[acp]. Reaction R04355 (Shal_0369, Shal_2654, Shal_0366, Shal_1779), as in step 1 of reaction sequence 1.
- Alternative to steps 3-4: Acetyl-CoA + Malonyl-[acyl-carrier protein] => Acetoacetyl-[acp]. Acetyl-CoA + Malonyl-[acyl-carrier protein] <=> Acetoacetyl-[acp] + CoA + CO2 (R10707, EC 2.3.1.180). Catalysed by 3-oxoacyl-[acyl-carrier-protein] synthase III: Shal_1775, Shal_2559.

[Further reactions]
- Hexadecanoic acid => Palmitoyl-CoA. ATP + Hexadecanoic acid + CoA <=> AMP + Palmitoyl-CoA + Diphosphate (R01280, EC 6.2.1.3). Catalysed by long-chain-fatty-acid---CoA ligase: Shal_0063, Shal_0387, Shal_1832, Shal_3395.
- Hexadecanoyl-[acp] => 3-Oxostearoyl-[acp]. Hexadecanoyl-[acp] + Malonyl-[acyl-carrier protein] <=> 3-Oxostearoyl-[acp] + Acyl-carrier protein + CO2 (R07762, EC 2.3.1.179, 2.3.1.41). Catalysed by 3-oxoacyl-[acyl-carrier-protein] synthase I: Shal_0369, Shal_2654; 3-oxoacyl-[acyl-carrier-protein] synthase II: Shal_0366, Shal_1779.
- 3-Oxostearoyl-[acp] => (3R)-3-Hydroxyoctadecanoyl-[acyl-carrier protein]. 3-Oxostearoyl-[acp] + NADPH + H+ <=> (3R)-3-Hydroxyoctadecanoyl-[acyl-carrier protein] + NADP+ (R07763, EC 1.1.1.100). Catalysed by 3-oxoacyl-[acyl-carrier protein] reductase: Shal_0367, Shal_1401, Shal_1777, Shal_2119, Shal_2139, Shal_2747, Shal_2872.
- (3R)-3-Hydroxyoctadecanoyl-[acyl-carrier protein] => (2E)-Octadecenoyl-[acp]. (3R)-3-Hydroxyoctadecanoyl-[acyl-carrier protein] <=> (2E)-Octadecenoyl-[acp] + H2O (R07764, EC 2.3.1.-, 4.2.1.-). Catalysed by 3-hydroxyacyl-[acyl-carrier-protein] dehydratase: Shal_2970.
- Links Stearoyl-CoA and Oleoyl-CoA. Stearoyl-CoA + 2 Ferrocytochrome b5 + Oxygen + 2 H+ <=> Oleoyl-CoA + 2 Ferricytochrome b5 + 2 H2O (R02222, EC 1.14.19.1). Catalysed by stearoyl-CoA desaturase (Delta-9 desaturase): Shal_4156.

This pathway is Fatty acid metabolism - Shewanella halifaxensis.
KEGG pathway shl01212
Class: Pathway map

[Modules complete in this genome]
- beta-Oxidation, acyl-CoA synthesis (M00086)
- Fatty acid biosynthesis, elongation (M00083)
- beta-Oxidation (M00087)
